C5-Branched dibasic acid metabolism - Paenibacillus polymyxa SQR-21
KEGG pathway ppq00660
Organism: Paenibacillus polymyxa SQR-21 (Prokaryotes > Bacteria > Bacilli > Paenibacillus)
Genes are placed on KEGG's reference pathway by orthology. The organism may not use every step.
Class: Metabolism > Carbohydrate metabolism

[Isoleucine biosynthesis, pyruvate => 2-oxobutanoate (module M00535, partly present)]
Step 1: Pyruvate => (R)-2-Methylmalate. Reaction R07399. No gene is listed for this step.
Step 2: (R)-2-Methylmalate <=> 2-Methylmaleate. (R)-2-Methylmalate <=> 2-Methylmaleate + H2O (R03896, EC 4.2.1.35). Catalysed by 3-isopropylmalate/(R)-2-methylmalate dehydratase large subunit: leuC (PPSQR21_028300), PPSQR21_044560, PPSQR21_044580; 3-isopropylmalate/(R)-2-methylmalate dehydratase small subunit: leuD (PPSQR21_028290), PPSQR21_044570.
Step 3: 2-Methylmaleate <=> D-erythro-3-Methylmalate. 2-Methylmaleate + H2O <=> D-erythro-3-Methylmalate (R03898, EC 4.2.1.35). Catalysed by 3-isopropylmalate/(R)-2-methylmalate dehydratase large subunit: leuC, PPSQR21_044560, PPSQR21_044580; 3-isopropylmalate/(R)-2-methylmalate dehydratase small subunit: leuD, PPSQR21_044570.
Step 4: D-erythro-3-Methylmalate <=> 2-Oxobutanoate. 2-Oxobutanoate + CO2 + NADH + H+ <=> D-erythro-3-Methylmalate + NAD+ (R00994, EC 1.1.1.85). Catalysed by 3-isopropylmalate dehydrogenase: leuB (PPSQR21_014510), PPSQR21_044590.

[Further reactions]
Pyruvate => (S)-2-Acetolactate. (S)-2-Acetolactate + CO2 <=> 2 Pyruvate (R00226, EC 2.2.1.6). Catalysed by acetolactate synthase I/II/III large subunit: ilvB (PPSQR21_000800), PPSQR21_014470, PPSQR21_021300; acetolactate synthase I/III small subunit: ilvH (PPSQR21_014480).
(S)-2-Acetolactate => (R)-Acetoin. (S)-2-Acetolactate <=> (R)-Acetoin + CO2 (R02948, EC 4.1.1.5). Catalysed by acetolactate decarboxylase: alsD (PPSQR21_021290).
Itaconate <=> Itaconyl-CoA. ATP + Itaconate + CoA <=> ADP + Orthophosphate + Itaconyl-CoA (R02404, EC 6.2.1.5). Catalysed by succinyl-CoA synthetase alpha subunit: sucD (PPSQR21_019540); succinyl-CoA synthetase beta subunit: sucC (PPSQR21_019530).
